One subsystem of SRR9274617.asm1 (Gibbons-Lab/2021_microbiome_course_data), a genome-scale metabolic model of an organism or community that the file does not name: 6 reactions and 2 genes.
The model file names no subsystems; reactions are grouped by the subsystem or pathway that their identifiers have in BiGG, VMH, KEGG or MetaCyc, so a group may be only a fragment of its pathway.

reaction | equation | compartment | EC | gene rule | PMID
Hydroxymethylpyrimidine kinase (CTP) | 4-Amino-5-hydroxymethyl-2-methylpyrimidine + CTP => 4-Amino-2-methyl-5-phosphomethylpyrimidine + CDP + H+ | cytosol | - | k141_43_210 | -
Hydroxymethylpyrimidine kinase (UTP) | 4-Amino-5-hydroxymethyl-2-methylpyrimidine + UTP => 4-Amino-2-methyl-5-phosphomethylpyrimidine + H+ + UDP | cytosol | - | k141_43_210 | -
Hydroxymethylpyrimidine kinase (GTP) | 4-Amino-5-hydroxymethyl-2-methylpyrimidine + GTP => 4-Amino-2-methyl-5-phosphomethylpyrimidine + GDP + H+ | cytosol | - | k141_43_210 | -
Phosphopantothenate-cysteine ligase | D-4'-Phosphopantothenate + CTP + L-Cysteine => N-((R)-4-Phosphopantothenoyl)-L-cysteine + CDP + H+ + Phosphate | cytosol | 6.3.2.5 | k141_26_196 | -
5-hydroxybenzimidazole synthase | 5-amino-1-(5-phospho-D-ribosyl)imidazole => 5-hydroxybenzimidazole + Formate + Ammonium + Phosphate | cytosol | - | - | -
5-hydroxybenzimidazole methyltransferase | 5-hydroxybenzimidazole + 2 S-Adenosyl-L-methionine + NADPH => 2 S-Adenosyl-L-homocysteine + 5,6-Dimethylbenzimidazole + H2O + H+ + NADP+ | cytosol | - | - | -

Subsystem: Vitamins and Cofactor Biosynthesis